One subsystem of Lactobacillus plantarum strain P26 (Tjmoutinho/Lactobacillus), a genome-scale metabolic model of Lactiplantibacillus plantarum: 8 reactions and 6 genes.
The model file names no subsystems; reactions are grouped by the subsystem or pathway that their identifiers have in BiGG, VMH, KEGG or MetaCyc, so a group may be only a fragment of its pathway.

reaction | equation | compartment | EC | gene rule | PMID
D-ribulose 5-phosphate formate-lyase (L-3,4-dihydroxybutan-2-one 4-phosphate-forming) | D-Ribulose5-phosphate => Formate + H+ + 3-4-dihydroxy-2-butanone4-phosphate | cytosol | 4.1.99.12 | 1590_._330_._peg_._97 and 1590_._330_._peg_._97 | -
5-amino-6-(D-ribitylamino)uracil butanedionetransferase | 4--1-D-Ribitylamino-5-aminouracil + 3-4-dihydroxy-2-butanone4-phosphate <=> 2 H2O + Phosphate + H+ + 6-7-Dimethyl-8--1-D-ribityllumazine | cytosol | 2.5.1.78 | 1590_._330_._peg_._98 | -
6,7-Dimethyl-8-(1-D-ribityl)lumazine:6,7-dimethyl-8-(1-D-ribityl)lumazine 2,3-butanediyltransferase | H+ + 2 6-7-Dimethyl-8--1-D-ribityllumazine => Riboflavin + 4--1-D-Ribitylamino-5-aminouracil | cytosol | 2.5.1.9 | 1590_._330_._peg_._96 | -
ATP:riboflavin 5'-phosphotransferase | ATP + Riboflavin <=> ADP + FMN + H+ | cytosol | 2.7.1.26 | (1590_._330_._peg_._1811 or 1590_._330_._peg_._878) and (1590_._330_._peg_._1811 or 1590_._330_._peg_._878) | -
ATP:FMN adenylyltransferase | ATP + FMN => PPi + FAD | cytosol | 2.7.7.2 | (1590_._330_._peg_._1811 or 1590_._330_._peg_._878) and (1590_._330_._peg_._1811 or 1590_._330_._peg_._878) | -
GTP 7,8-8,9-dihydrolase (diphosphate-forming) | 3 H2O + GTP => PPi + Formate + 3 H+ + 2,5-Diamino-6-(5'-phosphoribosylamino)-4-pyrimidineone | cytosol | 3.5.4.25 | 1590_._330_._peg_._97 | -
2,5-Diamino-6-hydroxy-4-(5-phosphoribosylamino)-pyrimidine 2-aminohydrolase | H2O + H+ + 2,5-Diamino-6-(5'-phosphoribosylamino)-4-pyrimidineone => NH3 + 5-Amino-6--5-phosphoribosylaminouracil | cytosol | 3.5.4.26 | 1590_._330_._peg_._94 and 1590_._330_._peg_._94 | -
5-amino-6-(5-phosphoribitylamino)uracil:NADP+ 1'-oxidoreductase | NADP + 5-Amino-6--5-phosphoribitylaminouracil <=> NADPH + H+ + 5-Amino-6--5-phosphoribosylaminouracil | cytosol | 1.1.1.193 | 1590_._330_._peg_._94 or 1590_._330_._peg_._94 | -

Subsystem: Riboflavin metabolism